Citrate cycle (TCA cycle) in Brucella suis (strain ATCC 23445 / NCTC 10510)
Subsystem of Path2Models BMID000000141542, a genome-scale metabolic model of Brucella suis (strain ATCC 23445 / NCTC 10510). It holds 24 reactions and 38 genes.
The model assigns no subsystems; reactions are grouped by the KEGG pathway of their KEGG reaction, so a group may be only a fragment of its pathway. Arrows are two-way because the pipeline did not curate directions.

1. oxalosuccinate carboxy-lyase (2-oxoglutarate-forming) (MNXR5404_i), EC 1.1.1.41, 1.1.1.42, 4.1.1.-
   H(+) + oxalatosuccinate(3-) <=> CO(2) + 2-oxoglutarate  (intracellular)
   Genes: BSUIS_A1247 or MetaCyc_GJIC_1238_MONOMER

2. R00621 (MNXR59171_i), EC 1.2.4.2
   2 H(+) + 2-oxoglutarate + Thiamine diphosphate <=> CO(2) + 3-Carboxy-1-hydroxypropyl-ThPP  (intracellular)
   Genes: BSUIS_A1763 or BSUIS_A1175 or BSUIS_A1758 or BSUIS_A1762 or BSUIS_B0522

3. R03316 (MNXR59473_i), EC 1.2.4.2
   [Dihydrolipoyllysine-residue succinyltransferase] S-succinyldihydrolipoyllysine + Thiamine diphosphate <=> 3-Carboxy-1-hydroxypropyl-ThPP + Enzyme N6-(lipoyl)lysine  (intracellular)
   Genes: BSUIS_A1763 or BSUIS_A1175 or BSUIS_A1758 or BSUIS_A1762 or BSUIS_B0522

4. R03270 (MNXR59470_i), EC 1.2.4.1
   H(+) + [Dihydrolipoyllysine-residue acetyltransferase] S-acetyldihydrolipoyllysine + Thiamine diphosphate <=> 2-Hydroxyethyl-ThPP + Enzyme N6-(lipoyl)lysine  (intracellular)
   Genes: BSUIS_A1177 or BSUIS_A1178 or BSUIS_A1175 or BSUIS_A1176 or BSUIS_A1758 or BSUIS_B0035 or BSUIS_B0522 or BSUIS_B1079

5. pyruvate:thiamin diphosphate acetaldehydetransferase (decarboxylating) (MNXR59103_i), EC 1.2.4.1, 2.2.1.6, 4.1.1.1
   H(+) + H(+) + pyruvate + Thiamine diphosphate <=> CO(2) + 2-Hydroxyethyl-ThPP  (intracellular)
   Genes: BSUIS_A1177 or BSUIS_A1178 or BSUIS_A1439 or BSUIS_A1440 or BSUIS_A1175 or BSUIS_A1176 or BSUIS_A1758 or BSUIS_B0035 or BSUIS_B0522 or BSUIS_B1079 or MetaCyc_GJIC_1168_MONOMER or MetaCyc_GJIC_1169_MONOMER

6. pyruvate:ferredoxin 2-oxidoreductase (CoA-acetylating) (MNXR56605_i), EC 1.2.7.-, 1.2.7.1
   H(+) + CO(2) + reduced ferredoxin + acetyl-CoA(4-) <=> CoA + oxidized ferredoxin + pyruvate  (intracellular)
   Genes: BSUIS_A1175 or BSUIS_A1176 or BSUIS_A1177 or BSUIS_A1178 or BSUIS_A1758 or BSUIS_B0035 or BSUIS_B0522 or BSUIS_B1079

7. 2-oxoglutarate:ferredoxin oxidoreductase (decarboxylating) (MNXR3972_i), EC 1.2.7.3
   2 H(+) + CO(2) + 2 reduced ferredoxin + succinyl-CoA(5-) <=> CoA + 2 oxidized ferredoxin + 2-oxoglutarate  (intracellular)
   Genes: BSUIS_A1175 or BSUIS_A1758 or BSUIS_A1762 or BSUIS_A1763 or BSUIS_B0522

8. Isocitrate:NAD+ oxidoreductase (decarboxylating) (MNXR31728_i), EC 1.1.1.286, 1.1.1.41
   NAD(+) + isocitrate(3-) <=> NADH(2-) + CO(2) + 2-oxoglutarate  (intracellular)
   Genes: BSUIS_A1247

9. ATP:oxaloacetate carboxy-lyase (transphosphorylating;phosphoenolpyruvate-forming) (MNXR4383_i), EC 4.1.1.49
   CO(2) + ADP + phosphoenolpyruvate <=> ATP + oxaloacetate  (intracellular)

10. acetyl-CoA:oxaloacetate C-acetyltransferase (thioester-hydrolysing) (MNXR1298_i), EC 2.3.3.1, 2.3.3.3, 4.1.3.7
   H2O + acetyl-CoA(4-) + oxaloacetate <=> H(+) + CoA + citrate  (intracellular)
   Genes: BSUIS_A1196 or BSUIS_B0171 or MetaCyc_GJIC_1187_MONOMER

11. citrate hydro-lyase (cis-aconitate-forming) (MNXR443_i), EC 4.2.1.3, 4.2.1.4
   H2O + cis-aconitate(3-) <=> citrate  (intracellular)
   Genes: BSUIS_A0097 or MetaCyc_GJIC_96_MONOMER

12. acetyl-CoA:oxaloacetate C-acetyltransferase [(pro-S)-carboxymethyl-forming, ADP-phosphorylating] (MNXR389_i), EC 2.3.3.8, 4.1.3.6
   CoA + citrate + ATP <=> acetyl-CoA(4-) + oxaloacetate + ADP + phosphate  (intracellular)
   Genes: BSUIS_A1196 or BSUIS_B0171

13. acetyl-CoA:enzyme N6-(dihydrolipoyl)lysine S-acetyltransferase (MNXR15075_i), EC 2.3.1.12
   dihydrolipoylprotein + acetyl-CoA(4-) <=> CoA + [Dihydrolipoyllysine-residue acetyltransferase] S-acetyldihydrolipoyllysine  (intracellular)
   Genes: BSUIS_A1176 or BSUIS_B0035 or BSUIS_B1079 or BSUIS_A1175 or BSUIS_A1177 or BSUIS_A1178 or BSUIS_A1758 or BSUIS_B0522

14. (S)-malate:NAD+ oxidoreductase (MNXR3464_i), EC 1.1.1.299, 1.1.1.37, 1.1.1.38
   H(+) + NADH(2-) + oxaloacetate <=> NAD(+) + (S)-malate  (intracellular)
   Genes: BSUIS_A1767

15. (S)-malate hydro-lyase (fumarate-forming) (MNXR2338_i), EC 4.2.1.2
   H2O + fumarate(2-) <=> (S)-malate  (intracellular)
   Genes: BSUIS_A1001 or BSUIS_B0195 or MetaCyc_GJIC_2207_MONOMER

16. enzyme N6-(dihydrolipoyl)lysine:NAD+ oxidoreductase (MNXR60456_i), EC 1.8.1.4
   H(+) + NADH(2-) + Enzyme N6-(lipoyl)lysine <=> dihydrolipoylprotein + NAD(+)  (intracellular)
   Genes: BSUIS_A1175 or BSUIS_A1758 or BSUIS_B0522 or BSUIS_A1762 or BSUIS_A1763 or BSUIS_B0034 or BSUIS_B0519 or BSUIS_B0520 or BSUIS_B0521 or BSUIS_B1081 or BSUIS_A1176 or BSUIS_A1177 or BSUIS_A1178 or BSUIS_B0035 or BSUIS_B1079

17. succinyl-CoA:enzyme N6-(dihydrolipoyl)lysine S-succinyltransferase (MNXR15076_i), EC 2.3.1.61
   dihydrolipoylprotein + succinyl-CoA(5-) <=> CoA + [Dihydrolipoyllysine-residue succinyltransferase] S-succinyldihydrolipoyllysine  (intracellular)
   Genes: BSUIS_A1762 or BSUIS_A1175 or BSUIS_A1758 or BSUIS_A1763 or BSUIS_B0522

18. Pyruvate:carbon-dioxide ligase (ADP-forming) (MNXR4112_i), EC 6.4.1.1
   pyruvate + ATP + bicarbonate <=> H(+) + oxaloacetate + ADP + phosphate  (intracellular)
   Genes: BSUIS_B1257 or MetaCyc_GJIC_3260_MONOMER

19. Isocitrate:NADP+ oxidoreductase (MNXR35657_i), EC 1.1.1.42
   H(+) + oxalatosuccinate(3-) + NADPH <=> NADP(+) + isocitrate(3-)  (intracellular)
   Genes: BSUIS_A1247

20. isocitrate hydro-lyase (cis-aconitate-forming) (MNXR30609_i), EC 4.2.1.3
   H2O + cis-aconitate(3-) <=> isocitrate(3-)  (intracellular)
   Genes: BSUIS_A0097

21. Succinate:CoA ligase (ADP-forming) (MNXR4958_i), EC 6.2.1.4, 6.2.1.5
   ADP + phosphate + succinyl-CoA(5-) <=> CoA + succinate(2-) + ATP  (intracellular)
   Genes: BSUIS_A1765 or BSUIS_A1766

22. Succinate:CoA ligase (GDP-forming) (MNXR55927_i), EC 6.2.1.4
   H(+) + CoA + succinate(2-) + GTP <=> GDP(2-) + phosphate + succinyl-CoA(5-)  (intracellular)
   Genes: BSUIS_A1765 or BSUIS_A1766

23. Succinate:CoA ligase (IDP-forming) (MNXR59181_i), EC 6.2.1.4
   H(+) + phosphate + IDP + succinyl-CoA(5-) <=> CoA + succinate(2-) + ITP(3-)  (intracellular)
   Genes: BSUIS_A1765 or BSUIS_A1766

24. Succinate:ubiquinone oxidoreductase (MNXR35686_i), EC 1.3.5.1
   succinate(2-) + Ubiquinone <=> Ubiquinol + fumarate(2-)  (intracellular)
   Genes: BSUIS_A1741 or BSUIS_A1742 or BSUIS_A1743 or BSUIS_A1744